One subsystem of Genome-scale model of Yarrowia lipolytica W29 (yhong075-sketch/iyali26_gem), a genome-scale metabolic model of Yarrowia lipolytica: 27 reactions and 37 genes.

1. acetyl-CoA synthetase nuclear, EC 6.2.1.1
   acetate + ATP + CoA → acetyl-CoA + AMP + diphosphate  (nucleus)
   Genes: YALI1_F08845g Closed in the default model.

2. alcohol dehydrogenase (ethanol to acetaldehyde), EC 1.1.1.1
   NAD + ethanol ⇌ NADH + acetaldehyde  (cytoplasm)
   Genes: COBRAProtein119 or YALI1_A16292g or YALI1_D33961g or COBRAProtein122 or COBRAProtein123

3. acetaldehyde condensation
   2 acetaldehyde → (R)-acetoin  (cytoplasm)
   Genes: YALI1_D12832g or YALI1_D08884g

4. aldehyde dehydrogenase (acetaldehyde, NADP), EC 1.2.1.5, 1.2.1.4
   H2O + NADP(+)_C21H28N7O17P3 + acetaldehyde → H+_p+1 + NADPH + acetate  (cytoplasm)
   Genes: YALI1_C04093g or YALI1_D10197g or COBRAProtein147 or YALI1_F06858g

5. diphosphoglyceromutase, EC 5.4.2.1, 5.4.2.4
   1,3-bisphospho-D-glycerate ⇌ H+_p+1 + 2,3-bisphospho-D-glyceric acid  (cytoplasm)
   Genes: YALI1_B04138g

6. enolase, EC 4.2.1.11
   2-phospho-D-glyceric acid + 3 H+_p+1 ⇌ H2O + phosphoenolpyruvate  (cytoplasm)
   Genes: COBRAProtein296

7. pyruvate kinase, EC 2.7.1.40
   phosphoenolpyruvate + ADP → pyruvate + ATP  (cytoplasm)
   Genes: COBRAProtein600

8. pyruvate decarboxylase (acetoin-forming), EC 4.1.1.1
   pyruvate + acetaldehyde → CO2 + (R)-acetoin  (cytoplasm)
   Genes: YALI1_D12832g or YALI1_D08884g

9. fructose-bisphosphate aldolase, EC 4.1.2.13
   D-fructose 1,6-bisphosphate ⇌ dihydroxyacetone phosphate + glyceraldehyde 3-phosphate + 4 H+_p+1  (cytoplasm)
   Genes: COBRAProtein267

10. glucose-6-phosphate isomerase, EC 5.3.1.9
   D-glucose 6-phosphate ⇌ D-fructose 6-phosphate + 2 H+_p+1  (cytoplasm)
   Genes: YALI1_F11049g

11. glyceraldehyde-3-phosphate dehydrogenase, EC 1.2.1.12
   phosphate + NAD + glyceraldehyde 3-phosphate ⇌ 2 H+_p+1 + NADH + 1,3-bisphospho-D-glycerate  (cytoplasm)
   Genes: COBRAProtein378

12. phosphofructokinase, EC 2.7.1.11
   ATP + D-fructose 6-phosphate + 2 H+_p+1 → ADP + D-fructose 1,6-bisphosphate  (cytoplasm)
   Genes: COBRAProtein563

13. fructose-bisphosphatase, EC 3.1.3.11
   H2O + D-fructose 1,6-bisphosphate → phosphate + D-fructose 6-phosphate + 2 H+_p+1  (cytoplasm)
   Genes: YALI1_A15925g

14. phosphoglycerate kinase, EC 2.7.2.3
   ADP + 1,3-bisphospho-D-glycerate + H+_p+1 ⇌ ATP + 3-phosphoglycerate  (cytoplasm)
   Genes: COBRAProtein567

15. phosphoglycerate mutase, EC 5.4.2.1, 5.4.2.11, 5.4.2.12
   3-phosphoglycerate ⇌ 2-phospho-D-glyceric acid  (cytoplasm)
   Genes: YALI1_B04138g

16. triose-phosphate isomerase, EC 5.3.1.1
   dihydroxyacetone phosphate ⇌ glyceraldehyde 3-phosphate  (cytoplasm)
   Genes: COBRAProtein647

17. D-glyceraldehyde-3-phosphate aldose-ketose-isomerase, EC 5.3.1.1
   glyceraldehyde 3-phosphate ⇌ Glyceron phosphate  (cytoplasm)
   Genes: YALI1_F02481g or COBRAProtein647

18. acetyl-CoA synthetase, EC 6.2.1.1
   CoA + ATP + acetate → acetyl-CoA + AMP + diphosphate  (cytoplasm)
   Genes: YALI1_F08845g

19. acetaldehyde dehydrogenase, EC 1.2.1.3
   H2O + NAD + acetaldehyde → NADH + acetate  (cytoplasm)
   Genes: YALI1_C04093g or YALI1_D10197g or COBRAProtein147 or YALI1_F06858g

20. mitochondrial alcohol dehydrogenase
   NADH + acetaldehyde ⇌ NAD + ethanol  (mitochondria)
   Genes: YALI1_D02041g or YALI1_C08017g or COBRAProtein140 or COBRAProtein119 or YALI1_F32330g or YALI1_F11481g or YALI1_B11402g or YALI1_E23809g or YALI1_F37194g

21. aldehyde dehydrogenase (acetylaldehyde, NAD), EC 1.2.1.3, 1.2.1.5
   H2O + NAD + acetaldehyde → NADH + acetate  (mitochondria)
   Genes: YALI1_C04093g or YALI1_D10197g or COBRAProtein147 or YALI1_F06858g

22. acetyl-CoA synthetase, EC 6.2.1.1
   ATP + CoA + acetate → AMP + acetyl-CoA + diphosphate  (mitochondria)
   Genes: YALI1_F08845g Closed in the default model.

23. aldehyde dehydrogenase (acetylaldehyde, NADP), EC 1.2.1.5, 1.2.1.4
   H2O + NADP(+)_C21H28N7O17P3 + acetaldehyde → H+_p+1 + NADPH + acetate  (mitochondria)
   Genes: YALI1_C04093g or YALI1_D10197g or COBRAProtein147 or YALI1_F06858g

24. hexokinase (D-glucose:ATP), EC 2.7.1.1, 2.7.1.-
   ATP + D-glucose → ADP + D-glucose 6-phosphate  (cytoplasm)
   Genes: COBRAProtein414 or YALI1_E18539g

25. phosphoglucomutase, EC 5.4.2.2
   D-glucose 6-phosphate ⇌ D-glucose 1-phosphate  (cytoplasm)
   Genes: YALI1_E02616g

26. phosphoenolpyruvate carboxykinase, EC 4.1.1.49
   ATP + oxaloacetate → CO2 + phosphoenolpyruvate + ADP  (cytoplasm)
   Genes: YALI1_C24367g

27. Acetaldehyde:NAD+ oxidoreductase, EC 1.2.1.3, 1.2.1.5
   H2O + NAD + acetaldehyde → NADH + acetate  (mitochondria)
   Genes: YALI1_B02194g or YALI1_C04093g or COBRAProtein147 or YALI1_F31215g

Subsystem: Glycolysis/Gluconeogenesis